NAD metabolism in Parabacteroides sp D25
Subsystem of AGORA2 Parabacteroides sp D25, a genome-scale metabolic model of Parabacteroides sp D25, version 2.01. It holds 15 reactions and 11 genes.
Reactions are grouped by the subsystem they have in other AGORA2 strains.

1. L-aspartate oxidase (ASPO1), EC 1.4.3.16
   L-aspartate + H2O + O2 => Hydrogen peroxide + Ammonium + Oxaloacetate  (cytoplasm)
   Genes: HMPREF0999_RS06130

2. L-aspartate oxidase (ASPO5), EC 1.4.3.16
   L-aspartate + Fumarate => H+ + Iminoaspartate + Succinate  (cytoplasm)

3. quinolinate synthase (QULNS), EC 4.1.99.-
   Dihydroxyacetone phosphate + Iminoaspartate => 2 H2O + phosphate + quinolinate(2-)  (cytoplasm)
   Genes: HMPREF0999_RS06220

4. Nicotinate-Nucleotide Diphosphorylase (Carboxylating) (NNDPR), EC 2.4.2.19
   2 H+ + 5-Phospho-alpha-D-ribose 1-diphosphate + quinolinate(2-) => CO2 + Nicotinate D-ribonucleotide + Diphosphate  (cytoplasm)
   Genes: HMPREF0999_RS08805

5. Nicotinate-Nucleotide Adenylyltransferase (NNATr), EC 2.7.7.1, 2.7.7.18
   ATP + H+ + Nicotinate D-ribonucleotide => Deamino-NAD+ + Diphosphate  (cytoplasm)
   Genes: HMPREF0999_RS17630

6. NAD synthase (nh3) (NADS1), EC 6.3.1.5, 6.3.5.1
   ATP + Deamino-NAD+ + Ammonium => AMP + H+ + NAD+ + Diphosphate  (cytoplasm)
   Genes: HMPREF0999_RS18465

7. NAD Synthase (Glutamine-Hydrolysing) (NADS2), EC 6.3.5.1
   ATP + Deamino-NAD+ + L-glutamine + H2O => AMP + L-glutamate + H+ + NAD+ + Diphosphate  (cytoplasm)
   Genes: HMPREF0999_RS18465

8. Nicotinate-nucleotide dimethylbenzimidazole phosphoribosyltransferase (NNDMBRT), EC 2.4.2.21
   5,6-Dimethylbenzimidazole + Nicotinate D-ribonucleotide => N1-(5-Phospho-alpha-D-ribosyl)-5,6-dimethylbenzimidazole + H+ + Nicotinate  (cytoplasm)
   Genes: HMPREF0999_RS20235

9. nucleotide phosphatase (NP1_r), EC 2.4.2.1
   H+ + Nicotinate + alpha-D-Ribose 1-phosphate <=> Nicotinate D-ribonucleoside + phosphate  (cytoplasm)
   Genes: HMPREF0999_RS08635 or HMPREF0999_RS11135

10. Nicotinate D-Ribonucleoside Kinase (NICRNS), EC 2.7.1.173
   ATP + Nicotinate D-ribonucleoside => ADP + H+ + Nicotinate D-ribonucleotide  (cytoplasm)

11. Nicotinate D-Ribonucleotide Phosphohydrolase (NT5C), EC 3.1.3.-, 3.1.3.5
   H2O + Nicotinate D-ribonucleotide => Nicotinate D-ribonucleoside + phosphate  (cytoplasm)
   Genes: HMPREF0999_RS20045 or HMPREF0999_RS10500

12. L-aspartate oxidase (ASPO6), EC 1.4.3.16
   L-aspartate + O2 => Hydrogen peroxide + H+ + Iminoaspartate  (cytoplasm)
   Genes: HMPREF0999_RS06130

13. NAD Kinase (NADK), EC 2.7.1.23
   ATP + NAD+ => ADP + H+ + NADP+  (cytoplasm)
   Genes: HMPREF0999_RS15670

14. NAD kinase (dTTP) (NADK2), EC 2.7.1.23
   dTTP + NAD+ => dTDP + H+ + NADP+  (cytoplasm)
   Genes: HMPREF0999_RS15670

15. Purine-Nucleoside Phosphorylase (PNP), EC 2.4.2.-, 2.4.2.1
   phosphate + N-Ribosylnicotinamide <=> H+ + Nicotinamide + alpha-D-Ribose 1-phosphate  (cytoplasm)
   Genes: HMPREF0999_RS08635 or HMPREF0999_RS11135